# Glycerophospholipid metabolism - Maribacter sp. 1_2014MBL_MicDiv
KEGG pathway marm00564
Organism: Maribacter sp. 1_2014MBL_MicDiv (Prokaryotes > Bacteria > Bacteroidota > Maribacter)
Derived from the reference map by orthology, which does not show that the pathway is active here.
Class: Metabolism > Lipid metabolism

[Phosphatidylethanolamine (PE) biosynthesis, PA => PS => PE (module M00093, complete in this genome)]
(1) Phosphatidate => CDP-diacylglycerol. CTP + Phosphatidate <=> Diphosphate + CDP-diacylglycerol (R01799, EC 2.7.7.41). Catalysed by phosphatidate cytidylyltransferase: YQ22_03465.
(2) CDP-diacylglycerol => Phosphatidylserine. CDP-diacylglycerol + L-Serine <=> CMP + Phosphatidylserine (R01800, EC 2.7.8.8). Catalysed by CDP-diacylglycerol---serine O-phosphatidyltransferase: YQ22_13765.
(3) Phosphatidylserine => Phosphatidylethanolamine. Phosphatidylserine <=> Phosphatidylethanolamine + CO2 (R02055, EC 4.1.1.65). Catalysed by phosphatidylserine decarboxylase: YQ22_03470.

[Further reactions]
1,2-Diacyl-sn-glycerol => Phosphatidate. ATP + 1,2-Diacyl-sn-glycerol <=> ADP + Phosphatidate (R02240, EC 2.7.1.107). Catalysed by diacylglycerol kinase (ATP): YQ22_15695.
Phosphatidylcholine => 1-Acyl-sn-glycero-3-phosphocholine. Phosphatidylcholine + H2O <=> 1-Acyl-sn-glycero-3-phosphocholine + Fatty acid (R01315, EC 3.1.1.4). Catalysed by phospholipase A1/A2: YQ22_12410.
Phosphatidylcholine => 2-Acyl-sn-glycero-3-phosphocholine. Phosphatidylcholine + H2O <=> 2-Acyl-sn-glycero-3-phosphocholine + Fatty acid (R01316, EC 3.1.1.32). Catalysed by phospholipase A1/A2: YQ22_12410.
sn-Glycero-3-phosphocholine => sn-Glycerol 3-phosphate + Choline. sn-Glycero-3-phosphocholine + H2O <=> Choline + sn-Glycerol 3-phosphate (R01030, EC 3.1.4.46). Catalysed by glycerophosphoryl diester phosphodiesterase: YQ22_05950.
sn-Glycerol 3-phosphate <=> Glycerone phosphate. sn-Glycerol 3-phosphate + NAD+ <=> Glycerone phosphate + NADH + H+ (R00842, EC 1.1.1.94). Catalysed by glycerol-3-phosphate dehydrogenase (NAD(P)+): YQ22_07030.
1-Acyl-sn-glycerol 3-phosphate => Phosphatidate. Phosphatidate + CoA <=> 1-Acyl-sn-glycerol 3-phosphate + Acyl-CoA (R02241, EC 2.3.1.51). Catalysed by 1-acyl-sn-glycerol-3-phosphate acyltransferase: YQ22_08635, YQ22_09165.
sn-Glycerol 3-phosphate <=> Glycerone phosphate. sn-Glycerol 3-phosphate + NADP+ <=> Glycerone phosphate + NADPH + H+ (R00844, EC 1.1.1.94). Catalysed by glycerol-3-phosphate dehydrogenase (NAD(P)+): YQ22_07030.
sn-Glycerol 3-phosphate <=> Glycerone phosphate. sn-Glycerol 3-phosphate + FAD <=> Glycerone phosphate + FADH2 (R00848, EC 1.1.5.3). Catalysed by glycerol-3-phosphate dehydrogenase: YQ22_07035, YQ22_11600.
Phosphatidylserine => 2-Acyl-sn-glycero-3-phosphoserine. Phosphatidylserine + H2O <=> 2-Acyl-sn-glycero-3-phosphoserine + Fatty acid (R04034, EC 3.1.1.32). Catalysed by phospholipase A1/A2: YQ22_12410.
Ethanolamine <=> Acetaldehyde. Ethanolamine <=> Acetaldehyde + Ammonia (R00749, EC 4.3.1.7). Catalysed by ethanolamine ammonia-lyase large subunit: YQ22_12165; ethanolamine ammonia-lyase small subunit: YQ22_12170.
Phosphatidylethanolamine => 1-Acyl-sn-glycero-3-phosphoethanolamine. Phosphatidylethanolamine + H2O <=> 1-Acyl-sn-glycero-3-phosphoethanolamine + Fatty acid (R02053, EC 3.1.1.4). Catalysed by phospholipase A1/A2: YQ22_12410.
sn-Glycero-3-phosphoethanolamine => Ethanolamine + sn-Glycerol 3-phosphate. sn-Glycero-3-phosphoethanolamine + H2O <=> Ethanolamine + sn-Glycerol 3-phosphate (R01470, EC 3.1.4.46). Catalysed by glycerophosphoryl diester phosphodiesterase: YQ22_05950.
Phosphatidylethanolamine => 2-Acyl-sn-glycero-3-phosphoethanolamine. Phosphatidylethanolamine + H2O <=> 2-Acyl-sn-glycero-3-phosphoethanolamine + Fatty acid (R02054, EC 3.1.1.32). Catalysed by phospholipase A1/A2: YQ22_12410.
Phosphatidylglycerol => Cardiolipin. 2 Phosphatidylglycerol <=> Cardiolipin + Glycerol (R07390, EC 2.7.8.-). Catalysed by cardiolipin synthase A/B: YQ22_01470, YQ22_07660.

[Modules complete in this genome]
Phosphatidylethanolamine (PE) biosynthesis, PA => PS => PE (M00093)
